Purine and Pyrimidine Biosynthesis in Klebsiella pneumoniae
Subsystem of all_models_refined (auz107/DS_Lab), a genome-scale metabolic model of Klebsiella pneumoniae. It holds 24 reactions and 22 genes.

reaction | equation | compartment | EC | gene rule | PMID
phosphoribosylaminoimidazole carboxylase (mutase rxn) | 5-amino-1-(5-phospho-D-ribosyl)imidazole-4-carboxylate <=> 5-phosphoribosyl-5-carboxyaminoimidazole | cytosol | 5.4.99.18 | KPN_00478 | -
aspartate carbamoyltransferase | L-Aspartate + Carbamoyl phosphate => N-Carbamoyl-L-aspartate + H+ + Phosphate | cytosol | 2.1.3.2 | KPN_04657 and KPN_04656 | -
dihydroorotase | (S)-Dihydroorotate + H2O <=> N-Carbamoyl-L-aspartate + H+ | cytosol | 3.5.2.3 | KPN_01074 | -
CTP synthase (glutamine) | ATP + L-Glutamine + H2O + UTP => ADP + CTP + L-Glutamate + 2 H+ + Phosphate | cytosol | 6.3.4.2 | KPN_03124 | -
dihydoorotic acid dehydrogenase (quinone8) | (S)-Dihydroorotate + Ubiquinone-8 => Orotate + Ubiquinol-8 | cytosol | - | KPN_00974 | -
orotate phosphoribosyltransferase | Orotidine 5'-phosphate + Diphosphate <=> Orotate + 5-Phospho-alpha-D-ribose 1-diphosphate | cytosol | 2.4.2.10 | KPN_03983 | -
glutamine phosphoribosyldiphosphate amidotransferase | L-Glutamine + H2O + 5-Phospho-alpha-D-ribose 1-diphosphate => L-Glutamate + Diphosphate + 5-Phospho-beta-D-ribosylamine | cytosol | 2.4.2.14 | KPN_02702 | -
phosphoribosylglycinamide synthase | ATP + Glycine + 5-Phospho-beta-D-ribosylamine <=> ADP + N1-(5-Phospho-D-ribosyl)glycinamide + H+ + Phosphate | cytosol | 6.3.4.13 | KPN_04387 | -
phosphoribosylglycinamide formyltransferase | 10-Formyltetrahydrofolate + N1-(5-Phospho-D-ribosyl)glycinamide <=> N2-Formyl-N1-(5-phospho-D-ribosyl)glycinamide + H+ + 5,6,7,8-Tetrahydrofolate | cytosol | 2.1.2.2 | KPN_02825 | -
phosphoribosylformylglycinamidine synthase | ATP + N2-Formyl-N1-(5-phospho-D-ribosyl)glycinamide + L-Glutamine + H2O => ADP + 2-(Formamido)-N1-(5-phospho-D-ribosyl)acetamidine + L-Glutamate + H+ + Phosphate | cytosol | 6.3.5.3 | KPN_02882 | -
phosphoribosylaminoimidazole synthase | ATP + 2-(Formamido)-N1-(5-phospho-D-ribosyl)acetamidine => ADP + 5-amino-1-(5-phospho-D-ribosyl)imidazole + 2 H+ + Phosphate | cytosol | 6.3.3.1 | KPN_02824 | -
phosphoribosylaminoimidazole carboxylase | 5-amino-1-(5-phospho-D-ribosyl)imidazole + ATP + Bicarbonate => 5-phosphoribosyl-5-carboxyaminoimidazole + ADP + H+ + Phosphate | cytosol | 6.3.4.18 | KPN_00477 | -
phosphoribosylaminoimidazolecarboxamide formyltransferase | 10-Formyltetrahydrofolate + 5-Amino-1-(5-Phospho-D-ribosyl)imidazole-4-carboxamide <=> 5-Formamido-1-(5-phospho-D-ribosyl)imidazole-4-carboxamide + 5,6,7,8-Tetrahydrofolate | cytosol | 2.1.2.3 | KPN_04388 | -
IMP cyclohydrolase | H2O + IMP <=> 5-Formamido-1-(5-phospho-D-ribosyl)imidazole-4-carboxamide | cytosol | 2.1.2.3, 3.5.4.10 | KPN_04388 | -
GAR transformylase-T | ATP + Formate + N1-(5-Phospho-D-ribosyl)glycinamide => ADP + N2-Formyl-N1-(5-phospho-D-ribosyl)glycinamide + H+ + Phosphate | cytosol | 2.1.2, 2.1.2.- | KPN_02364 | -
dihydroorotic acid (menaquinone-8) | (S)-Dihydroorotate + Menaquinone 8 => Menaquinol 8 + Orotate | cytosol | - | KPN_00974 | -
orotidine-5'-phosphate decarboxylase | H+ + Orotidine 5'-phosphate => CO2 + UMP | cytosol | 4.1.1.23 | KPN_01277 | -
phosphoribosylaminoimidazolesuccinocarboxamide synthase | 5-amino-1-(5-phospho-D-ribosyl)imidazole-4-carboxylate + L-Aspartate + ATP <=> (S)-2-[5-Amino-1-(5-phospho-D-ribosyl)imidazole-4-carboxamido]succinate + ADP + H+ + Phosphate | cytosol | - | KPN_02810 | -
adenylosuccinate lyase | (S)-2-[5-Amino-1-(5-phospho-D-ribosyl)imidazole-4-carboxamido]succinate <=> 5-Amino-1-(5-Phospho-D-ribosyl)imidazole-4-carboxamide + Fumarate | cytosol | 4.3.2.2 | KPN_01139 | -
adenylsuccinate lyase | N6-(1,2-Dicarboxyethyl)-AMP <=> AMP + Fumarate | cytosol | 4.3.2.2 | KPN_01139 | -
adenylosuccinate synthase | L-Aspartate + GTP + IMP => N6-(1,2-Dicarboxyethyl)-AMP + GDP + 2 H+ + Phosphate | cytosol | 6.3.4.4 | KPN_04576 | -
GMP reductase | GMP + 2 H+ + NADPH => IMP + NADP+ + Ammonium | cytosol | 1.7.1.7 | KPN_00107 | -
IMP dehydrogenase | H2O + IMP + NAD+ => H+ + NADH + Xanthosine 5'-phosphate | cytosol | 1.1.1.205 | KPN_02834 | -
GMP synthase | ATP + L-Glutamine + H2O + Xanthosine 5'-phosphate => AMP + L-Glutamate + GMP + 2 H+ + Diphosphate | cytosol | 6.3.5.2 | KPN_02833 | -